Propanoate metabolism in Bifidobacterium pseudocatenulatum
Subsystem of 28026.0 (lanl/friendlyNets), a genome-scale metabolic model of Bifidobacterium pseudocatenulatum. It holds 4 reactions and 5 genes.
The model file names no subsystems; reactions are grouped by the subsystem or pathway that their identifiers have in BiGG, VMH, KEGG or MetaCyc, so a group may be only a fragment of its pathway.

reaction | equation | compartment | EC | gene rule | PMID
rxn04794_c0: propanoyl-CoA:formate C-propanoyltransferase | CoA + 2-Oxobutyrate ⇌ Formate + Propionyl-CoA | cytosol | 2.3.1.-, 2.3.1.54 | QTL81080.1 | -
rxn00670_c0: propanoyl-CoA:phosphate propanoyltransferase | Phosphate + Propionyl-CoA ⇌ Propionyl phosphate + CoA | cytosol | 2.3.1.-, 2.3.1.222, 2.3.1.8 | QTL82273.1 | -
rxn01615_c0: Propane-1,2-diol:NAD+ oxidoreductase | 1,2-Propanediol + NAD ⇌ L-Lactaldehyde + NADH + H+ | cytosol | 1.1.1.77 | QTL81975.1 | -
rxn01710_c0: Propane-1,3-diol:NAD+ 1-oxidoreductase | Propanal + NADH + H+ ⇌ Optal + NAD | cytosol | 1.1.1.1, 1.1.1.202 | QTL82082.1 or QTL81892.1 | -